One subsystem of GCA_000297775.1 (dienerlab/2026_strain_course), a genome-scale metabolic model of an organism or community that the file does not name: 6 reactions and 2 genes.

1. alanine racemase, EC 5.1.1.10, 5.1.1.1
   L-Alanine <-> D-Alanine  (cytosol)
   Genes: JH815516_1_93 or JH815517_1_112

2. glutamine racemase, EC 5.1.1.10, 5.1.1.1
   L-Glutamine <-> D-Glutamine  (cytosol)
   Genes: JH815516_1_93 or JH815517_1_112

3. serine racemase, EC 5.1.1.10, 5.1.1.1
   L-Serine <-> D-Serine  (cytosol)
   Genes: JH815516_1_93 or JH815517_1_112

4. ornithine racemase, EC 5.1.1.10, 5.1.1.1
   Ornithine <-> D-Ornithine  (cytosol)
   Genes: JH815516_1_93 or JH815517_1_112

5. 2-Amino-3-mercaptopropionic acid racemase, EC 5.1.1.10, 5.1.1.1
   L-Cysteine <-> D-Cysteine  (cytosol)
   Genes: JH815516_1_93 or JH815517_1_112

6. amino-acid racemase, EC 5.1.1.10, 5.1.1.1
   L-Amino acid <-> D-Amino acid  (cytosol)
   Genes: JH815516_1_93 or JH815517_1_112

Genes: JH815516_1_93, JH815517_1_112

Subsystem: ansatrienin biosynthesis